One subsystem of Oscillatoria-nigro-viridis (paromita98/RECONSTRUCTION-OF-GENOME-SCALE-METABOLIC-MODEL), a genome-scale metabolic model of an organism or community that the file does not name: 3 reactions and 1 gene.

- 2-Oxoglutarate + L-Leucine ⇌ L-Glutamate + 4MOP in the cytosol. L-Leucine:2-oxoglutarate aminotransferase (EC 2.6.1.42), encoded by NC_019729_1_4622388_4621483.
- 2-Oxoglutarate + L-Valine ⇌ L-Glutamate + 3-Methyl-2-oxobutanoate in the cytosol. L-Valine:2-oxoglutarate aminotransferase (EC 2.6.1.42), encoded by NC_019729_1_4622388_4621483.
- 2-Oxoglutarate + L-Isoleucine ⇌ L-Glutamate + 3MOP in the cytosol. L-Isoleucine:2-oxoglutarate aminotransferase (EC 2.6.1.42), encoded by NC_019729_1_4622388_4621483.

Subsystem: L-valine degradation III (oxidative Stickland reaction)